One subsystem of AGORA2 Escherichia coli 8 0569, a genome-scale metabolic model of Escherichia coli 8 0569, version 2.01: 20 reactions and 27 genes.

1. L-aspartate oxidase, EC 1.4.3.16
   L-aspartate + H2O + O2 => Hydrogen peroxide + Ammonium + Oxaloacetate  (cytosol)
   Genes: WP_001094491.1 or BC17_RS09125
   MetaNetX MNXR81763

2. L-aspartate oxidase, EC 1.4.3.16
   L-aspartate + Fumarate => H+ + Iminoaspartate + Succinate  (cytosol)

3. quinolinate synthase, EC 4.1.99.-
   Dihydroxyacetone phosphate + Iminoaspartate => 2 H2O + phosphate + quinolinate(2-)  (cytosol)
   Genes: 1005464.3.692.peg
   MetaNetX MNXR84092

4. Nicotinate-Nucleotide Diphosphorylase (Carboxylating), EC 2.4.2.19
   2 H+ + 5-Phospho-alpha-D-ribose 1-diphosphate + quinolinate(2-) => CO2 + Nicotinate D-ribonucleotide + Diphosphate  (cytosol)
   Genes: 1005464.3.102.peg
   Rhea 12736; KEGG R03348; MetaNetX MNXR101980

5. Nicotinate-Nucleotide Adenylyltransferase, EC 2.7.7.1, 2.7.7.18
   ATP + H+ + Nicotinate D-ribonucleotide => Deamino-NAD+ + Diphosphate  (cytosol)
   Genes: 1005464.3.633.peg
   Rhea 22863; KEGG R03005; MetaNetX MNXR101978

6. NAD synthase (nh3), EC 6.3.1.5, 6.3.5.1
   ATP + Deamino-NAD+ + Ammonium => AMP + H+ + NAD+ + Diphosphate  (cytosol)
   Genes: 1005464.3.1702.peg
   Rhea 21191; KEGG R00189; MetaNetX MNXR101897

7. NAD Synthase (Glutamine-Hydrolysing), EC 6.3.5.1
   ATP + Deamino-NAD+ + L-glutamine + H2O => AMP + L-glutamate + H+ + NAD+ + Diphosphate  (cytosol)
   Genes: WP_000970160.1
   Rhea 24387; KEGG R00257; MetaNetX MNXR97678

8. Nicotinate-nucleotide dimethylbenzimidazole phosphoribosyltransferase, EC 2.4.2.21
   5,6-Dimethylbenzimidazole + Nicotinate D-ribonucleotide => N1-(5-Phospho-alpha-D-ribosyl)-5,6-dimethylbenzimidazole + H+ + Nicotinate  (cytosol)
   Genes: BC17_RS12440 or WP_001166158.1
   MetaNetX MNXR3837

9. NAPRTase, EC 2.4.2.11
   H+ + Nicotinate + 5-Phospho-alpha-D-ribose 1-diphosphate => Nicotinate D-ribonucleotide + Diphosphate  (cytosol)
   Genes: WP_001307697.1 or BC17_RS17340
   MetaNetX MNXR101910

10. Nicotinate D-Ribonucleotide Phosphohydrolase, EC 3.1.3.-, 3.1.3.5
   H2O + Nicotinate D-ribonucleotide => Nicotinate D-ribonucleoside + phosphate  (cytosol)
   Genes: BC17_RS19285
   Rhea 30938; KEGG R03346; MetaNetX MNXR102027

11. nucleotide phosphatase, EC 2.4.2.1
   H+ + Nicotinate + alpha-D-Ribose 1-phosphate <=> Nicotinate D-ribonucleoside + phosphate  (cytosol)
   Genes: BC17_RS00425 or (WP_000224879.1 or WP_000084573.1)
   MetaNetX MNXR3856

12. L-aspartate oxidase, EC 1.4.3.16
   L-aspartate + O2 => Hydrogen peroxide + H+ + Iminoaspartate  (cytosol)
   Genes: 1005464.3.2677.peg
   MetaNetX MNXR81767

13. NAD Kinase, EC 2.7.1.23
   ATP + NAD+ => ADP + H+ + NADP+  (cytosol)
   Genes: BC17_RS08770
   Rhea 18632; KEGG R00104; MetaNetX MNXR101882

14. NAD kinase (dTTP), EC 2.7.1.23
   dTTP + NAD+ => dTDP + H+ + NADP+  (cytosol)
   Genes: BC17_RS08770
   MetaNetX MNXR94325

15. NADP phosphatase, EC 3.1.3.-, 3.1.3.1, 3.1.3.2
   H2O + NADP+ => NAD+ + phosphate  (cytosol)
   Genes: WP_001373522.1

16. nicotinamide-nucleotide adenylyltransferase, EC 2.7.7.1, 2.7.7.18
   ATP + H+ + NMN => NAD+ + Diphosphate  (cytosol)
   Genes: BC17_RS00395 or BC17_RS18545
   Rhea 21363; KEGG R00137; MetaNetX MNXR95841

17. NMN phosphatase, EC 3.1.3.2
   ADP + H+ + NMN => ATP + N-Ribosylnicotinamide  (cytosol)
   Genes: BC17_RS00395 or BC17_RS21420
   MetaNetX MNXR4644

18. Purine-Nucleoside Phosphorylase, EC 2.4.2.-, 2.4.2.1
   phosphate + N-Ribosylnicotinamide <=> H+ + Nicotinamide + alpha-D-Ribose 1-phosphate  (cytosol)
   Genes: BC17_RS00425 or (WP_000224879.1 or WP_000084573.1)
   KEGG R02294; MetaNetX MNXR103048

19. nicotinamidase, EC 3.5.1.19
   H2O + Nicotinamide => Nicotinate + Ammonium  (cytosol)
   Genes: BC17_RS13490
   MetaNetX MNXR83458

20. NAD(P) transhydrogenase (B-specific), EC 1.6.1.1
   NAD+ + NADPH <=> NADH + NADP+  (cytosol)
   Genes: (BC17_RS02345 or WP_001120810.1) or BC17_RS14295 or (BC17_RS14300 or WP_000014036.1)
   MetaNetX MNXR3771

Subsystem: NAD metabolism